Fatty acid synthesis in Rothia mucilaginosa NUM Rm6536
Subsystem of AGORA2 Rothia mucilaginosa NUM Rm6536, a genome-scale metabolic model of Rothia mucilaginosa NUM Rm6536, version 2.01. It holds 101 reactions and 7 genes.

reaction | equation | compartment | EC | gene rule | PMID
2-methylpropionyl-ACPmalonyl-[acyl-carrier-protein] C-acyltransferase (decarboxylating) | 2-methylpropionyl-ACP,isobutyryl-ACP + H+ + Malonyl-[acyl-carrier protein] => 4-methyl-3-oxo-pentanoyl-ACP + acyl carrier protein + CO2 | cytosol | 2.3.1.41 | Rothia_mucilaginosa_NUM_Rm6536__.RAST.CDS.31 and Rothia_mucilaginosa_NUM_Rm6536__.RAST.CDS.29 | -
4-methyl-3-oxo-pentanoyl-ACPNADP+ oxidoreductase | 4-methyl-3-oxo-pentanoyl-ACP + H+ + NADPH <=> 4-methyl-3-hydroxy-pentanoyl-ACP + NADP+ | cytosol | 1.1.1.100 | Rothia_mucilaginosa_NUM_Rm6536__.RAST.CDS.1732 | -
3-methylbutanoyl-ACPmalonyl-[acyl-carrier-protein] C-acyltransferase (decarboxylating) | 3-methylbutanoyl-ACP,isovaleryl-ACP + H+ + Malonyl-[acyl-carrier protein] => 5-methyl-3-oxo-hexanoyl-ACP + acyl carrier protein + CO2 | cytosol | 2.3.1.41 | Rothia_mucilaginosa_NUM_Rm6536__.RAST.CDS.29 and Rothia_mucilaginosa_NUM_Rm6536__.RAST.CDS.31 | -
5-methyl-3-oxo-hexanoyl-ACPNADP+ oxidoreductase | 5-methyl-3-oxo-hexanoyl-ACP + H+ + NADPH <=> 5-methyl-3-hydroxy-hexanoyl-ACP + NADP+ | cytosol | 1.1.1.100 | Rothia_mucilaginosa_NUM_Rm6536__.RAST.CDS.1732 | -
5-methyl-3-hydroxy-hexanoyl-ACP hydro-lyase | 5-methyl-3-hydroxy-hexanoyl-ACP => 5-methyl-trans-hex-2-enoyl-ACP + H2O | cytosol | 4.2.1.59 | - | -
5mthex2eACP[c][e]:nad[c]P+ oxidoreductase (A-specific) | 5-methyl-trans-hex-2-enoyl-ACP + H+ + NADPH => 5-methyl-hexanoyl-ACP + NADP+ | cytosol | 1.3.1.10 | Rothia_mucilaginosa_NUM_Rm6536__.RAST.CDS.1731 | -
5-methyl-hexanoyl-ACPmalonyl-[acyl-carrier-protein] C-acyltransferase (decarboxylating) | 5-methyl-hexanoyl-ACP + H+ + Malonyl-[acyl-carrier protein] => 7-methyl-3-oxo-octanoyl-ACP + acyl carrier protein + CO2 | cytosol | 2.3.1.41 | Rothia_mucilaginosa_NUM_Rm6536__.RAST.CDS.31 and Rothia_mucilaginosa_NUM_Rm6536__.RAST.CDS.29 | -
7-methyl-3-oxo-octanoyl-ACPNADP+ oxidoreductase | 7-methyl-3-oxo-octanoyl-ACP + H+ + NADPH <=> 7-methyl-3-hydroxy-octanoyl-ACP + NADP+ | cytosol | 1.1.1.100 | Rothia_mucilaginosa_NUM_Rm6536__.RAST.CDS.1732 | -
7-methyl-3-hydroxy-octanoyl-ACP hydro-lyase | 7-methyl-3-hydroxy-octanoyl-ACP => 7-methyl-trans-oct-2-enoyl-ACP + H2O | cytosol | 4.2.1.59 | - | -
7mtoct2eACP[c][e]:nad[c]P+ oxidoreductase (A-specific) | 7-methyl-trans-oct-2-enoyl-ACP + H+ + NADPH => 7-methyl-octanoyl-ACP + NADP+ | cytosol | 1.3.1.10 | Rothia_mucilaginosa_NUM_Rm6536__.RAST.CDS.1731 | -
7-methyl-octanoyl-ACPmalonyl-[acyl-carrier-protein] C-acyltransferase (decarboxylating) | 7-methyl-octanoyl-ACP + H+ + Malonyl-[acyl-carrier protein] => 9-methyl-3-oxo-decanoyl-ACP + acyl carrier protein + CO2 | cytosol | 2.3.1.41 | Rothia_mucilaginosa_NUM_Rm6536__.RAST.CDS.31 and Rothia_mucilaginosa_NUM_Rm6536__.RAST.CDS.29 | -
9-methyl-3-oxo-decanoyl-ACPNADP+ oxidoreductase | 9-methyl-3-oxo-decanoyl-ACP + H+ + NADPH <=> 9-methyl-3-hydroxy-decanoyl-ACP + NADP+ | cytosol | 1.1.1.100 | Rothia_mucilaginosa_NUM_Rm6536__.RAST.CDS.1732 | -
9-methyl-3-hydroxy-decanoyl-ACP hydro-lyase | 9-methyl-3-hydroxy-decanoyl-ACP => 9-methyl-trans-dec-2-enoyl-ACP + H2O | cytosol | 4.2.1.59 | - | -
9mtdec2eACP[c][e]:nad[c]P+ oxidoreductase (A-specific | 9-methyl-trans-dec-2-enoyl-ACP + H+ + NADPH => 9-methyl-decanoyl-ACP + NADP+ | cytosol | 1.3.1.10 | Rothia_mucilaginosa_NUM_Rm6536__.RAST.CDS.1731 | -
9-methyl-decanoyl-ACPmalonyl-[acyl-carrier-protein] C-acyltransferase (decarboxylating) | 9-methyl-decanoyl-ACP + H+ + Malonyl-[acyl-carrier protein] => 11-methyl-3-oxo-dodecanoyl-ACP + acyl carrier protein + CO2 | cytosol | 2.3.1.41 | Rothia_mucilaginosa_NUM_Rm6536__.RAST.CDS.29 and Rothia_mucilaginosa_NUM_Rm6536__.RAST.CDS.31 | -
11-methyl-3-oxo-dodecanoyl-ACPNADP+ oxidoreductase | 11-methyl-3-oxo-dodecanoyl-ACP + H+ + NADPH <=> 11-methyl-3-hydroxy-dodecanoyl-ACP + NADP+ | cytosol | 1.1.1.100 | Rothia_mucilaginosa_NUM_Rm6536__.RAST.CDS.1732 | -
11-methyl-3-hydroxy-dodecanoyl-ACP hydro-lyase | 11-methyl-3-hydroxy-dodecanoyl-ACP => 11-methyl-trans-dodec-2-enoyl-ACP + H2O | cytosol | 4.2.1.59 | - | -
11mtddec2eACP[c][e]:nad[c]P+ oxidoreductase (A-specific) | 11-methyl-trans-dodec-2-enoyl-ACP + H+ + NADPH => 11-methyl-dodecanoyl-ACP + NADP+ | cytosol | 1.3.1.10 | Rothia_mucilaginosa_NUM_Rm6536__.RAST.CDS.1731 | -
11-methyl-dodecanoyl-ACPmalonyl-[acyl-carrier-protein] C-acyltransferase (decarboxylating) | 11-methyl-dodecanoyl-ACP + H+ + Malonyl-[acyl-carrier protein] => 13-methyl-3-oxo-tetra-decanoyl-ACP + acyl carrier protein + CO2 | cytosol | 2.3.1.41 | Rothia_mucilaginosa_NUM_Rm6536__.RAST.CDS.31 and Rothia_mucilaginosa_NUM_Rm6536__.RAST.CDS.29 | -
13-methyl-3-oxo-tetra-decanoyl-ACPNADP+ oxidoreductase | 13-methyl-3-oxo-tetra-decanoyl-ACP + H+ + NADPH <=> 13-methyl-3-hydroxy-tetra-decanoyl-ACP + NADP+ | cytosol | 1.1.1.100 | Rothia_mucilaginosa_NUM_Rm6536__.RAST.CDS.1732 | -
13-methyl-3-hydroxy-tetra-decanoyl-ACP hydro-lyase | 13-methyl-3-hydroxy-tetra-decanoyl-ACP => 13-methyl-trans-tetra-dec-2-enoyl-ACP + H2O | cytosol | 4.2.1.59 | - | -
13mtmrs2eACP[c][e]:nad[c]P+ oxidoreductase (A-specific) | 13-methyl-trans-tetra-dec-2-enoyl-ACP + H+ + NADPH => 13-methyl-tetra-decanoyl-ACP + NADP+ | cytosol | 1.3.1.10 | Rothia_mucilaginosa_NUM_Rm6536__.RAST.CDS.1731 | -
13-methyl-tetra-decanoyl-ACPmalonyl-[acyl-carrier-protein] C-acyltransferase (decarboxylating) | 13-methyl-tetra-decanoyl-ACP + H+ + Malonyl-[acyl-carrier protein] => 15-methyl-3-oxo-hexa-decanoyl-ACP + acyl carrier protein + CO2 | cytosol | 2.3.1.41 | Rothia_mucilaginosa_NUM_Rm6536__.RAST.CDS.31 and Rothia_mucilaginosa_NUM_Rm6536__.RAST.CDS.29 | -
15-methyl-3-oxo-hexa-decanoyl-ACPNADP+ oxidoreductase | 15-methyl-3-oxo-hexa-decanoyl-ACP + H+ + NADPH <=> 15-methyl-3-hydroxy-hexa-decanoyl-ACP + NADP+ | cytosol | 1.1.1.100 | Rothia_mucilaginosa_NUM_Rm6536__.RAST.CDS.1732 | -
15-methyl-3-hydroxy-hexa-decanoyl-ACP hydro-lyase | 15-methyl-3-hydroxy-hexa-decanoyl-ACP => 15-methyl-trans-hexa-dec-2-enoyl-ACP + H2O | cytosol | 4.2.1.59 | - | -
15mtpalm2eACP[c][e]:nad[c]P+ oxidoreductase (A-specific) | 15-methyl-trans-hexa-dec-2-enoyl-ACP + H+ + NADPH => 15-methyl-hexa-decanoyl-ACP + NADP+ | cytosol | 1.3.1.10 | Rothia_mucilaginosa_NUM_Rm6536__.RAST.CDS.1731 | -
4-methyl-3-oxo-hexanoyl-ACPmalonyl-[acyl-carrier-protein] C-acyltransferase (decarboxylating) | 2-methylbutanoyl-ACP,2-methylbutyryl-ACP + H+ + Malonyl-[acyl-carrier protein] => 4-methyl-3-oxo-hexanoyl-ACP + acyl carrier protein + CO2 | cytosol | 2.3.1.41 | Rothia_mucilaginosa_NUM_Rm6536__.RAST.CDS.31 and Rothia_mucilaginosa_NUM_Rm6536__.RAST.CDS.29 | -
4-methyl-3-oxo-hexanoyl-ACPNADP+ oxidoreductase | 4-methyl-3-oxo-hexanoyl-ACP + H+ + NADPH <=> 4-methyl-3-hydroxy-hexanoyl-ACP + NADP+ | cytosol | 1.1.1.100 | Rothia_mucilaginosa_NUM_Rm6536__.RAST.CDS.1732 | -
4-methyl-3-hydroxy-hexanoyl-ACP hydro-lyase | 4-methyl-3-hydroxy-hexanoyl-ACP => 4-methyl-trans-hex-2-enoyl-ACP + H2O | cytosol | 4.2.1.59 | - | -
4mthex2eACP[c][e]:nad[c]P+ oxidoreductase (A-specific) | 4-methyl-trans-hex-2-enoyl-ACP + H+ + NADPH => 4-methyl-hexanoyl-ACP + NADP+ | cytosol | 1.3.1.10 | Rothia_mucilaginosa_NUM_Rm6536__.RAST.CDS.1731 | -
4-methyl-hexanoyl-ACPmalonyl-[acyl-carrier-protein] C-acyltransferase (decarboxylating) | 4-methyl-hexanoyl-ACP + H+ + Malonyl-[acyl-carrier protein] => 6-methyl-3-oxo-octanoyl-ACP + acyl carrier protein + CO2 | cytosol | 2.3.1.41 | Rothia_mucilaginosa_NUM_Rm6536__.RAST.CDS.31 and Rothia_mucilaginosa_NUM_Rm6536__.RAST.CDS.29 | -
6-methyl-3-oxo-octanoyl-ACPNADP+ oxidoreductase | 6-methyl-3-oxo-octanoyl-ACP + H+ + NADPH <=> 6-methyl-3-hydroxy-octanoyl-ACP + NADP+ | cytosol | 1.1.1.100 | Rothia_mucilaginosa_NUM_Rm6536__.RAST.CDS.1732 | -
6-methyl-3-hydroxy-octanoyl-ACP hydro-lyase | 6-methyl-3-hydroxy-octanoyl-ACP => 6-methyl-trans-oct-2-enoyl-ACP + H2O | cytosol | 4.2.1.59 | - | -
6mtoct2eACP[c][e]:nad[c]P+ oxidoreductase (A-specific) | 6-methyl-trans-oct-2-enoyl-ACP + H+ + NADPH => 6-methyl-octanoyl-ACP + NADP+ | cytosol | 1.3.1.10 | Rothia_mucilaginosa_NUM_Rm6536__.RAST.CDS.1731 | -
6-methyl-octanoyl-ACPmalonyl-[acyl-carrier-protein] C-acyltransferase (decarboxylating) | 6-methyl-octanoyl-ACP + H+ + Malonyl-[acyl-carrier protein] => 8-methyl-3-oxo-decanoyl-ACP + acyl carrier protein + CO2 | cytosol | 2.3.1.41 | Rothia_mucilaginosa_NUM_Rm6536__.RAST.CDS.31 and Rothia_mucilaginosa_NUM_Rm6536__.RAST.CDS.29 | -
8-methyl-3-oxo-decanoyl-ACPNADP+ oxidoreductase | 8-methyl-3-oxo-decanoyl-ACP + H+ + NADPH <=> 8-methyl-3-hydroxy-decanoyl-ACP + NADP+ | cytosol | 1.1.1.100 | Rothia_mucilaginosa_NUM_Rm6536__.RAST.CDS.1732 | -
8-methyl-3-hydroxy-decanoyl-ACP hydro-lyase | 8-methyl-3-hydroxy-decanoyl-ACP => 8-methyl-trans-dec-2-enoyl-ACP + H2O | cytosol | 4.2.1.59 | - | -
8mtdec2eACP[c][e]:nad[c]P+ oxidoreductase (A-specific) | 8-methyl-trans-dec-2-enoyl-ACP + H+ + NADPH => 8-methyl-decanoyl-ACP + NADP+ | cytosol | 1.3.1.10 | Rothia_mucilaginosa_NUM_Rm6536__.RAST.CDS.1731 | -
8-methyl-decanoyl-ACPmalonyl-[acyl-carrier-protein] C-acyltransferase (decarboxylating) | 8-methyl-decanoyl-ACP + H+ + Malonyl-[acyl-carrier protein] => 10-methyl-3-oxo-dodecanoyl-ACP + acyl carrier protein + CO2 | cytosol | 2.3.1.41 | Rothia_mucilaginosa_NUM_Rm6536__.RAST.CDS.31 and Rothia_mucilaginosa_NUM_Rm6536__.RAST.CDS.29 | -
10-methyl-3-oxo-dodecanoyl-ACPNADP+ oxidoreductase | 10-methyl-3-oxo-dodecanoyl-ACP + H+ + NADPH <=> 10-methyl-3-hydroxy-dodecanoyl-ACP + NADP+ | cytosol | 1.1.1.100 | Rothia_mucilaginosa_NUM_Rm6536__.RAST.CDS.1732 | -
10-methyl-3-hydroxy-dodecanoyl-ACP hydro-lyase | 10-methyl-3-hydroxy-dodecanoyl-ACP => 10-methyl-trans-dodec-2-enoyl-ACP + H2O | cytosol | 4.2.1.59 | - | -
10mtddec2eACP[c][e]:nad[c]P+ oxidoreductase (A-specific) | 10-methyl-trans-dodec-2-enoyl-ACP + H+ + NADPH => 10-methyl-dodecanoyl-ACP + NADP+ | cytosol | 1.3.1.10 | Rothia_mucilaginosa_NUM_Rm6536__.RAST.CDS.1731 | -
10-methyl-dodecanoyl-ACPmalonyl-[acyl-carrier-protein] C-acyltransferase (decarboxylating) | 10-methyl-dodecanoyl-ACP + H+ + Malonyl-[acyl-carrier protein] => 12-methyl-3-oxo-tetra-decanoyl-ACP + acyl carrier protein + CO2 | cytosol | 2.3.1.41 | Rothia_mucilaginosa_NUM_Rm6536__.RAST.CDS.29 and Rothia_mucilaginosa_NUM_Rm6536__.RAST.CDS.31 | -
12-methyl-3-oxo-tetra-decanoyl-ACPNADP+ oxidoreductase | 12-methyl-3-oxo-tetra-decanoyl-ACP + H+ + NADPH <=> 12-methyl-3-hydroxy-tetra-decanoyl-ACP + NADP+ | cytosol | 1.1.1.100 | Rothia_mucilaginosa_NUM_Rm6536__.RAST.CDS.1732 | -
12-methyl-3-hydroxy-tetra-decanoyl-ACP hydro-lyase | 12-methyl-3-hydroxy-tetra-decanoyl-ACP => 12-methyl-trans-tetra-dec-2-enoyl-ACP + H2O | cytosol | 4.2.1.59 | - | -
12mtmrs2eACP[c][e]:nad[c]P+ oxidoreductase (A-specific) | 12-methyl-trans-tetra-dec-2-enoyl-ACP + H+ + NADPH => 12-methyl-tetra-decanoyl-ACP + NADP+ | cytosol | 1.3.1.10 | Rothia_mucilaginosa_NUM_Rm6536__.RAST.CDS.1731 | -
12-methyl-tetra-decanoyl-ACPmalonyl-[acyl-carrier-protein] C-acyltransferase (decarboxylating) | 12-methyl-tetra-decanoyl-ACP + H+ + Malonyl-[acyl-carrier protein] => 14-methyl-3-oxo-hexa-decanoyl-ACP + acyl carrier protein + CO2 | cytosol | 2.3.1.41 | Rothia_mucilaginosa_NUM_Rm6536__.RAST.CDS.31 and Rothia_mucilaginosa_NUM_Rm6536__.RAST.CDS.29 | -
14-methyl-3-oxo-hexa-decanoyl-ACPNADP+ oxidoreductase | 14-methyl-3-oxo-hexa-decanoyl-ACP + H+ + NADPH <=> 14-methyl-3-hydroxy-hexa-decanoyl-ACP + NADP+ | cytosol | 1.1.1.100 | Rothia_mucilaginosa_NUM_Rm6536__.RAST.CDS.1732 | -
14-methyl-3-hydroxy-hexa-decanoyl-ACP hydro-lyase | 14-methyl-3-hydroxy-hexa-decanoyl-ACP => 14-methyl-trans-hexa-dec-2-enoyl-ACP + H2O | cytosol | 4.2.1.59 | - | -
14mtpalm2eACP[c][e]:nad[c]P+ oxidoreductase (A-specific) | 14-methyl-trans-hexa-dec-2-enoyl-ACP + H+ + NADPH => 14-methyl-hexa-decanoyl-ACP + NADP+ | cytosol | 1.3.1.10 | Rothia_mucilaginosa_NUM_Rm6536__.RAST.CDS.1731 | -
enoyl-[acyl-carrier-protein] reductase (NADPH) (n-C10:0) | H+ + NADPH + trans-Dec-2-enoyl-[acyl-carrier protein] => Decanoyl-ACP (n-C10:0ACP) + NADP+ | cytosol | 1.3.1.10 | Rothia_mucilaginosa_NUM_Rm6536__.RAST.CDS.1731 | -
3-oxoacyl-[acyl-carrier-protein] synthase (n-C12:0) | Decanoyl-ACP (n-C10:0ACP) + H+ + Malonyl-[acyl-carrier protein] => 3-Oxododecanoyl-[acyl-carrier protein] + acyl carrier protein + CO2 | cytosol | 2.3.1.41 | Rothia_mucilaginosa_NUM_Rm6536__.RAST.CDS.31 and Rothia_mucilaginosa_NUM_Rm6536__.RAST.CDS.29 | -
3-oxoacyl-[acyl-carrier-protein] reductase (n-C12:0) | 3-Oxododecanoyl-[acyl-carrier protein] + H+ + NADPH <=> (R)-3-Hydroxydodecanoyl-[acyl-carrier protein] + NADP+ | cytosol | 1.1.1.100 | Rothia_mucilaginosa_NUM_Rm6536__.RAST.CDS.1732 | -
10mtundec2eACP[c][e]:nad[c]P+ oxidoreductase (A-specific) | 10-methyl-trans-undec-2-enoyl-ACP + H+ + NADPH => 10-methyl-undecanoyl-ACP + NADP+ | cytosol | 1.3.1.10 | Rothia_mucilaginosa_NUM_Rm6536__.RAST.CDS.1731 | -
10-methyl-undecanoyl-ACPmalonyl-[acyl-carrier-protein] C-acyltransferase (decarboxylating) | 10-methyl-undecanoyl-ACP + H+ + Malonyl-[acyl-carrier protein] => 12-methyl-3-oxo-tridecanoyl-ACP + acyl carrier protein + CO2 | cytosol | 2.3.1.41 | Rothia_mucilaginosa_NUM_Rm6536__.RAST.CDS.29 and Rothia_mucilaginosa_NUM_Rm6536__.RAST.CDS.31 | -
12-methyl-3-oxo-tridecanoyl-ACPNADP+ oxidoreductase | 12-methyl-3-oxo-tridecanoyl-ACP + H+ + NADPH <=> 12-methyl-3-hydroxy-tridecanoyl-ACP + NADP+ | cytosol | 1.1.1.100 | Rothia_mucilaginosa_NUM_Rm6536__.RAST.CDS.1732 | -
enoyl-[acyl-carrier-protein] reductase (NADPH) (n-C12:0) | H+ + NADPH + trans-Dodec-2-enoyl-[acyl-carrier protein] => Dodecanoyl-ACP (n-C12:0ACP) + NADP+ | cytosol | 1.3.1.10 | Rothia_mucilaginosa_NUM_Rm6536__.RAST.CDS.1731 | -
3-oxoacyl-[acyl-carrier-protein] synthase (n-C14:0) | Dodecanoyl-ACP (n-C12:0ACP) + H+ + Malonyl-[acyl-carrier protein] => 3-Oxotetradecanoyl-[acyl-carrier protein] + acyl carrier protein + CO2 | cytosol | 2.3.1.41 | Rothia_mucilaginosa_NUM_Rm6536__.RAST.CDS.31 and Rothia_mucilaginosa_NUM_Rm6536__.RAST.CDS.29 | -
3-oxoacyl-[acyl-carrier-protein] reductase (n-C14:0) | 3-Oxotetradecanoyl-[acyl-carrier protein] + H+ + NADPH <=> (R)-3-Hydroxytetradecanoyl-[acyl-carrier protein] + NADP+ | cytosol | 1.1.1.100 | Rothia_mucilaginosa_NUM_Rm6536__.RAST.CDS.1732 | -
12mttritec2eACP[c][e]:nad[c]P+ oxidoreductase (A-specific) | 12-methyl-trans-tridec-2-enoyl-ACP + H+ + NADPH => 12-methyl-tridecanoyl-ACP + NADP+ | cytosol | 1.3.1.10 | Rothia_mucilaginosa_NUM_Rm6536__.RAST.CDS.1731 | -
12-methyl-tridecanoyl-ACPmalonyl-[acyl-carrier-protein] C-acyltransferase (decarboxylating) | 12-methyl-tridecanoyl-ACP + H+ + Malonyl-[acyl-carrier protein] => 14-methyl-3-oxo-pentadecanoyl-ACP + acyl carrier protein + CO2 | cytosol | 2.3.1.41 | Rothia_mucilaginosa_NUM_Rm6536__.RAST.CDS.31 and Rothia_mucilaginosa_NUM_Rm6536__.RAST.CDS.29 | -
14-methyl-3-oxo-pentadecanoyl-ACPNADP+ oxidoreductase | 14-methyl-3-oxo-pentadecanoyl-ACP + H+ + NADPH <=> 14-methyl-3-hydroxy-pentadecanoyl-ACP + NADP+ | cytosol | 1.1.1.100 | Rothia_mucilaginosa_NUM_Rm6536__.RAST.CDS.1732 | -
enoyl-[acyl-carrier-protein] reductase (NADPH) (n-C14:0) | H+ + NADPH + trans-Tetradec-2-enoyl-[acyl-carrier protein] => Myristoyl-ACP (n-C14:0ACP) + NADP+ | cytosol | 1.3.1.10 | Rothia_mucilaginosa_NUM_Rm6536__.RAST.CDS.1731 | -
3-oxoacyl-[acyl-carrier-protein] synthase (n-C16:0) | H+ + Malonyl-[acyl-carrier protein] + Myristoyl-ACP (n-C14:0ACP) => 3-Oxohexadecanoyl-[acyl-carrier protein] + acyl carrier protein + CO2 | cytosol | 2.3.1.41 | Rothia_mucilaginosa_NUM_Rm6536__.RAST.CDS.29 and Rothia_mucilaginosa_NUM_Rm6536__.RAST.CDS.31 | -
3-oxoacyl-[acyl-carrier-protein] reductase (n-C16:0) | 3-Oxohexadecanoyl-[acyl-carrier protein] + H+ + NADPH <=> R-3-hydroxypalmitoyl-[acyl-carrier protein] + NADP+ | cytosol | 1.1.1.100 | Rothia_mucilaginosa_NUM_Rm6536__.RAST.CDS.1732 | -
14mtpentdec2eACP[c][e]:nad[c]P+ oxidoreductase (A-specific) | 14-methyl-trans-pentadec-2-enoyl-ACP + H+ + NADPH => 14-methyl-pentadecanoyl-ACP + NADP+ | cytosol | 1.3.1.10 | Rothia_mucilaginosa_NUM_Rm6536__.RAST.CDS.1731 | -
enoyl-[acyl-carrier-protein] reductase (NADPH) (n-C16:0) | H+ + NADPH + trans-Hexadec-2-enoyl-[acyl-carrier protein] => NADP+ + Palmitoyl-ACP (n-C16:0ACP) | cytosol | 1.3.1.10 | Rothia_mucilaginosa_NUM_Rm6536__.RAST.CDS.1731 | -
3-oxoacyl-[acyl-carrier-protein] synthase (n-C18:0) | H+ + Malonyl-[acyl-carrier protein] + Palmitoyl-ACP (n-C16:0ACP) => 3-Oxooctadecanoyl-[acyl-carrier protein] + acyl carrier protein + CO2 | cytosol | 2.3.1.41 | Rothia_mucilaginosa_NUM_Rm6536__.RAST.CDS.31 and Rothia_mucilaginosa_NUM_Rm6536__.RAST.CDS.29 | -
3-oxoacyl-[acyl-carrier-protein] reductase (n-C18:0) | 3-Oxooctadecanoyl-[acyl-carrier protein] + H+ + NADPH <=> (R)-3-Hydroxyoctadecanoyl-[acyl-carrier protein] + NADP+ | cytosol | 1.1.1.100 | Rothia_mucilaginosa_NUM_Rm6536__.RAST.CDS.1732 | -
enoyl-[acyl-carrier-protein] reductase (NADPH) (n-C18:0) | H+ + NADPH + trans-octadec-2-enoyl-[acyl-carrier protein] => NADP+ + Octadecanoyl-ACP (n-C18:0ACP) | cytosol | 1.3.1.10 | Rothia_mucilaginosa_NUM_Rm6536__.RAST.CDS.1731 | -
enoyl-[acyl-carrier-protein] reductase (NADPH) (n-C4:0) | But-2-enoyl-[acyl-carrier protein] + H+ + NADPH => Butyryl-ACP (n-C4:0ACP) + NADP+ | cytosol | 1.3.1.10 | Rothia_mucilaginosa_NUM_Rm6536__.RAST.CDS.1731 | -
3-oxoacyl-[acyl-carrier-protein] synthase (n-C6:0) | Butyryl-ACP (n-C4:0ACP) + H+ + Malonyl-[acyl-carrier protein] => 3-Oxohexanoyl-[acyl-carrier protein] + acyl carrier protein + CO2 | cytosol | 2.3.1.41 | Rothia_mucilaginosa_NUM_Rm6536__.RAST.CDS.31 and Rothia_mucilaginosa_NUM_Rm6536__.RAST.CDS.29 | -
3-oxoacyl-[acyl-carrier-protein] reductase (n-C6:0) | 3-Oxohexanoyl-[acyl-carrier protein] + H+ + NADPH <=> (R)-3-Hydroxyhexanoyl-[acyl-carrier protein] + NADP+ | cytosol | 1.1.1.100 | Rothia_mucilaginosa_NUM_Rm6536__.RAST.CDS.1732 | -
4mtpent2eACP[c][e]:nad[c]P+ oxidoreductase (A-specific) | 4-methyl-trans-pent-2-enoyl-ACP + H+ + NADPH => 4-methyl-pentanoyl-ACP + NADP+ | cytosol | 1.3.1.10 | Rothia_mucilaginosa_NUM_Rm6536__.RAST.CDS.1731 | -
4-methyl-pentanoyl-ACPmalonyl-[acyl-carrier-protein] C-acyltransferase (decarboxylating) | 4-methyl-pentanoyl-ACP + H+ + Malonyl-[acyl-carrier protein] => 6-methyl-3-oxo-heptanoyl-ACP + acyl carrier protein + CO2 | cytosol | 2.3.1.41 | Rothia_mucilaginosa_NUM_Rm6536__.RAST.CDS.31 and Rothia_mucilaginosa_NUM_Rm6536__.RAST.CDS.29 | -
6-methyl-3-oxo-heptanoyl-ACPNADP+ oxidoreductase | 6-methyl-3-oxo-heptanoyl-ACP + H+ + NADPH <=> 6-methyl-3-hydroxy-heptanoyl-ACP + NADP+ | cytosol | 1.1.1.100 | Rothia_mucilaginosa_NUM_Rm6536__.RAST.CDS.1732 | -
enoyl-[acyl-carrier-protein] reductase (NADPH) (n-C6:0) | H+ + NADPH + trans-Hex-2-enoyl-[acyl-carrier protein] => Hexanoyl-ACP (n-C6:0ACP) + NADP+ | cytosol | 1.3.1.10 | Rothia_mucilaginosa_NUM_Rm6536__.RAST.CDS.1731 | -
3-oxoacyl-[acyl-carrier-protein] synthase (n-C8:0) | H+ + Hexanoyl-ACP (n-C6:0ACP) + Malonyl-[acyl-carrier protein] => 3-Oxooctanoyl-[acyl-carrier protein] + acyl carrier protein + CO2 | cytosol | 2.3.1.41 | Rothia_mucilaginosa_NUM_Rm6536__.RAST.CDS.29 and Rothia_mucilaginosa_NUM_Rm6536__.RAST.CDS.31 | -
3-oxoacyl-[acyl-carrier-protein] reductase (n-C8:0) | 3-Oxooctanoyl-[acyl-carrier protein] + H+ + NADPH <=> (R)-3-Hydroxyoctanoyl-[acyl-carrier protein] + NADP+ | cytosol | 1.1.1.100 | Rothia_mucilaginosa_NUM_Rm6536__.RAST.CDS.1732 | -
6mthept2eACP[c][e]:nad[c]P+ oxidoreductase (A-specific) | 6-methyl-trans-hept-2-enoyl-ACP + H+ + NADPH => 6-methyl-heptanoyl-ACP + NADP+ | cytosol | 1.3.1.10 | Rothia_mucilaginosa_NUM_Rm6536__.RAST.CDS.1731 | -
6-methyl-heptanoyl-ACPmalonyl-[acyl-carrier-protein] C-acyltransferase (decarboxylating) | 6-methyl-heptanoyl-ACP + H+ + Malonyl-[acyl-carrier protein] => 8-methyl-3-oxo-nonanoyl-ACP + acyl carrier protein + CO2 | cytosol | 2.3.1.41 | Rothia_mucilaginosa_NUM_Rm6536__.RAST.CDS.29 and Rothia_mucilaginosa_NUM_Rm6536__.RAST.CDS.31 | -
8-methyl-3-oxo-nonanoyl-ACPNADP+ oxidoreductase | 8-methyl-3-oxo-nonanoyl-ACP + H+ + NADPH <=> 8-methyl-3-hydroxy-nonanoyl-ACP + NADP+ | cytosol | 1.1.1.100 | Rothia_mucilaginosa_NUM_Rm6536__.RAST.CDS.1732 | -
enoyl-[acyl-carrier-protein] reductase (NADPH) (n-C8:0) | H+ + NADPH + trans-Oct-2-enoyl-[acyl-carrier protein] => NADP+ + Octanoyl-ACP (n-C8:0ACP) | cytosol | 1.3.1.10 | Rothia_mucilaginosa_NUM_Rm6536__.RAST.CDS.1731 | -
3-oxoacyl-[acyl-carrier-protein] synthase (n-C10:0) | H+ + Malonyl-[acyl-carrier protein] + Octanoyl-ACP (n-C8:0ACP) => 3-Oxodecanoyl-[acyl-carrier protein] + acyl carrier protein + CO2 | cytosol | 2.3.1.41 | Rothia_mucilaginosa_NUM_Rm6536__.RAST.CDS.29 and Rothia_mucilaginosa_NUM_Rm6536__.RAST.CDS.31 | -
3-oxoacyl-[acyl-carrier-protein] reductase (n-C10:0) | 3-Oxodecanoyl-[acyl-carrier protein] + H+ + NADPH <=> (R)-3-Hydroxydecanoyl-[acyl-carrier protein] + NADP+ | cytosol | 1.1.1.100 | Rothia_mucilaginosa_NUM_Rm6536__.RAST.CDS.1732 | -
8mtnon2eACP[c][e]:nad[c]P+ oxidoreductase (A-specific) | 8-methyl-trans-non-2-enoyl-ACP + H+ + NADPH => 8-methyl-nonanoyl-ACP + NADP+ | cytosol | 1.3.1.10 | Rothia_mucilaginosa_NUM_Rm6536__.RAST.CDS.1731 | -
8-methyl-nonanoyl-ACPmalonyl-[acyl-carrier-protein] C-acyltransferase (decarboxylating) | 8-methyl-nonanoyl-ACP + H+ + Malonyl-[acyl-carrier protein] => 10-methyl-3-oxo-undecanoyl-ACP + acyl carrier protein + CO2 | cytosol | 2.3.1.41 | Rothia_mucilaginosa_NUM_Rm6536__.RAST.CDS.31 and Rothia_mucilaginosa_NUM_Rm6536__.RAST.CDS.29 | -
10-methyl-3-oxo-undecanoyl-ACPNADP+ oxidoreductase | 10-methyl-3-oxo-undecanoyl-ACP + H+ + NADPH <=> 10-methyl-3-hydroxy-undecanoyl-ACP + NADP+ | cytosol | 1.1.1.100 | Rothia_mucilaginosa_NUM_Rm6536__.RAST.CDS.1732 | -
Fatty-Acid- Coenzyme A Ligase (Tetradecanoate) | ATP + CoA + tetradecanoate (n-C14:0) => AMP + Diphosphate + Tetradecanoyl-CoA (n-C14:0CoA) | cytosol | 6.2.1.3 | Rothia_mucilaginosa_NUM_Rm6536__.RAST.CDS.965 or Rothia_mucilaginosa_NUM_Rm6536__.RAST.CDS.202 or Rothia_mucilaginosa_NUM_Rm6536__.RAST.CDS.244 | -
C160 Fatty Acid Activation | ATP + CoA + Hexadecanoate (n-C16:0) => AMP + Palmitoyl-CoA (n-C16:0CoA) + Diphosphate | cytosol | 6.2.1.3 | Rothia_mucilaginosa_NUM_Rm6536__.RAST.CDS.202 or Rothia_mucilaginosa_NUM_Rm6536__.RAST.CDS.965 or Rothia_mucilaginosa_NUM_Rm6536__.RAST.CDS.244 | -
Fatty-Acid- Coenzyme A Ligase (Hexadecenoate) | ATP + CoA + Hexadecenoate (n-C16:1) <=> AMP + Hexadecenoyl-CoA (n-C16:1CoA) + Diphosphate | cytosol | - | Rothia_mucilaginosa_NUM_Rm6536__.RAST.CDS.244 or Rothia_mucilaginosa_NUM_Rm6536__.RAST.CDS.202 or Rothia_mucilaginosa_NUM_Rm6536__.RAST.CDS.965 | -
C180 Fatty Acid Activation | ATP + CoA + octadecanoate (n-C18:0) => AMP + Diphosphate + Stearoyl-CoA (n-C18:0CoA) | cytosol | 6.2.1.3 | Rothia_mucilaginosa_NUM_Rm6536__.RAST.CDS.244 or Rothia_mucilaginosa_NUM_Rm6536__.RAST.CDS.965 or Rothia_mucilaginosa_NUM_Rm6536__.RAST.CDS.202 | -
C181 Fatty Acid Activation | ATP + CoA + octadecenoate (n-C18:1) => AMP + Octadecenoyl-CoA (n-C18:1CoA) + Diphosphate | cytosol | 6.2.1.3 | Rothia_mucilaginosa_NUM_Rm6536__.RAST.CDS.244 or Rothia_mucilaginosa_NUM_Rm6536__.RAST.CDS.965 or Rothia_mucilaginosa_NUM_Rm6536__.RAST.CDS.202 | -
fatty-acid--CoA ligase (ANTEISO15) | ATP + CoA + Fatty acid (Anteiso-C15:0) <=> fa4coa,Anteiso-C15:0 CoA Anteisopentadecanoyl-CoA + AMP + Diphosphate | cytosol | 6.2.1.3 | Rothia_mucilaginosa_NUM_Rm6536__.RAST.CDS.244 or Rothia_mucilaginosa_NUM_Rm6536__.RAST.CDS.202 or Rothia_mucilaginosa_NUM_Rm6536__.RAST.CDS.965 | -
fatty-acid--CoA ligase (ANTEISO17) | ATP + CoA + Fatty acid (Anteiso-C17:0) <=> fa12coa,Anteiso-C17:0 CoA Anteisoheptadecanoyl-CoA + AMP + Diphosphate | cytosol | 6.2.1.3 | Rothia_mucilaginosa_NUM_Rm6536__.RAST.CDS.244 or Rothia_mucilaginosa_NUM_Rm6536__.RAST.CDS.965 or Rothia_mucilaginosa_NUM_Rm6536__.RAST.CDS.202 | -
fatty-acid--CoA ligase (ISO14) | ATP + CoA + Fatty acid (Iso-C14:0) <=> AMP + fa1coa,Iso-C14:0 CoA Isotetradecanoyl-CoA + Diphosphate | cytosol | 6.2.1.3 | Rothia_mucilaginosa_NUM_Rm6536__.RAST.CDS.244 or Rothia_mucilaginosa_NUM_Rm6536__.RAST.CDS.202 or Rothia_mucilaginosa_NUM_Rm6536__.RAST.CDS.965 | -
fatty-acid--CoA ligase (ISO15) | ATP + CoA + Fatty acid (Iso-C15:0) <=> AMP + fa3coa,Iso-C15:0 CoA Isopentadecanoyl-CoA + Diphosphate | cytosol | 6.2.1.3 | Rothia_mucilaginosa_NUM_Rm6536__.RAST.CDS.244 or Rothia_mucilaginosa_NUM_Rm6536__.RAST.CDS.202 or Rothia_mucilaginosa_NUM_Rm6536__.RAST.CDS.965 | -
fatty-acid--CoA ligase (ISO16) | ATP + CoA + Fatty acid (iso-C16:0) <=> AMP + fa6coa,Iso-C16:0 CoA Isohexadecanoyl-CoA + Diphosphate | cytosol | 6.2.1.3 | Rothia_mucilaginosa_NUM_Rm6536__.RAST.CDS.202 or Rothia_mucilaginosa_NUM_Rm6536__.RAST.CDS.965 or Rothia_mucilaginosa_NUM_Rm6536__.RAST.CDS.244 | -
fatty-acid--CoA ligase (ISO17) | ATP + CoA + Fatty acid (Iso-C17:0) <=> AMP + fa11coa, Iso-C17:0 CoA Isoheptadecanoyl-CoA + Diphosphate | cytosol | 6.2.1.3 | Rothia_mucilaginosa_NUM_Rm6536__.RAST.CDS.965 or Rothia_mucilaginosa_NUM_Rm6536__.RAST.CDS.202 or Rothia_mucilaginosa_NUM_Rm6536__.RAST.CDS.244 | -
beta-ketoacyl-ACP synthase | Acetyl-ACP + H+ + Malonyl-[acyl-carrier protein] => acyl carrier protein + Acetoacetyl-ACP + CO2 | cytosol | 2.3.1.41 | Rothia_mucilaginosa_NUM_Rm6536__.RAST.CDS.29 and Rothia_mucilaginosa_NUM_Rm6536__.RAST.CDS.31 | -
3-oxoacyl-[acyl-carrier-protein] reductase (n-C4:0) | Acetoacetyl-ACP + H+ + NADPH <=> (3R)-3-Hydroxyacyl-[acyl-carrier protein] + NADP+ | cytosol | 1.1.1.100 | Rothia_mucilaginosa_NUM_Rm6536__.RAST.CDS.1732 | -